Ubiquinone and other terpenoid-quinone biosynthesis in Buchnera aphidicola subsp. Acyrthosiphon pisum (strain Tuc7)
Subsystem of Path2Models BMID000000141892, a genome-scale metabolic model of Buchnera aphidicola subsp. Acyrthosiphon pisum (strain Tuc7). It holds 1 reaction and 1 gene.
The model assigns no subsystems; reactions are grouped by the KEGG pathway of their KEGG reaction, so a group may be only a fragment of its pathway. Arrows are two-way because the pipeline did not curate directions.

- 2-oxoglutarate + L-tyrosine zwitterion <=> 3-(4-hydroxyphenyl)pyruvate + L-glutamate in the intracellular. L-tyrosine:2-oxoglutarate aminotransferase (EC 2.6.1.1, 2.6.1.5, 2.6.1.57, 2.6.1.9), encoded by BUAPTUC7_100.